One subsystem of m9-EX_glc_e:7.44-controlContext_Model (extrevaro/e-merlin), a genome-scale metabolic model of Pseudomonas putida KT2440: 57 reactions and 80 genes.
The model file names no subsystems; reactions are grouped by the subsystem or pathway that their identifiers have in BiGG, VMH, KEGG or MetaCyc, so a group may be only a fragment of its pathway.

- Allantoate + 2 H+ + 2 H2O → CO2 + 2 Ammonium + (-)-Ureidoglycolate in the cytosol. Allantoate amidohydrolase (EC 3.5.3.9), encoded by PP_0614 or PP_3530 or PP_4034.
- D-Altronate → 2-Dehydro-3-deoxy-D-gluconate + H2O in the cytosol. Altronate hydrolase (EC 4.2.1.7), encoded by PP_2834.
- 2-Dehydro-3-deoxy-D-gluconate + ATP C10H12N5O13P3 → 2-Dehydro-3-deoxy-D-gluconate 6-phosphate + ADP C10H12N5O10P2 + H+ in the cytosol. 2-dehydro-3-deoxygluconokinase (EC 2.7.1.178, 2.7.1.45), encoded by PP_3378.
- L-Arginine + H2O → L-Citrulline + Ammonium in the cytosol. Arginine deiminase (EC 3.5.3.6), encoded by PP_1001.
- Cytidine + H2O → Cytosine + D-Ribose in the cytosol. Cytidine hydrolase (EC 3.2.2.3, 3.2.2.8), encoded by PP_2460.
- ATP C10H12N5O13P3 + D-Ribose → ADP C10H12N5O10P2 + H+ + Alpha-D-Ribose 5-phosphate in the cytosol. Ribokinase (EC 2.7.1.15), encoded by PP_2458.
- Alpha-D-Ribose 1-phosphate ⇌ Alpha-D-Ribose 5-phosphate in the cytosol. Phosphopentomutase (EC 5.4.2, 5.4.2.2, 5.4.2.7), encoded by PP_1777 or PP_5288.
- 2,3-dehydroadipyl-CoA + H2O ⇌ (3S)-3-Hydroxyadipyl-CoA in the cytosol. 2,3-dehydroadipyl-CoA hydratase (EC 4.2.1.17), encoded by PP_3284.
- (3S)-3-Hydroxyadipyl-CoA + NAD+ ⇌ H+ + NADH + 3-Oxoadipyl-CoA in the cytosol. 3-hydroxyadipyl-CoA dehydrogenase (NAD+) (EC 1.1.1.157, 1.1.1.35), encoded by PP_3282.
- ATP C10H12N5O13P3 + D-Fructose 1-phosphate → ADP C10H12N5O10P2 + D-Fructose 1,6-bisphosphate + H+ in the cytosol. Fructose-1-phosphate kinase (EC 2.7.1.56), encoded by PP_0794.
- Glycerol 2-phosphate + H2O → Glycerol + Phosphate in the cytosol. Glycerol-2-phosphate phosphatase (EC 3.1.3.19), encoded by PP_0838.
- ATP C10H12N5O13P3 + Glycerol → ADP C10H12N5O10P2 + H+ + Glycerol 3-phosphate in the cytosol. Glycerol kinase (EC 2.7.1.30), encoded by PP_1075.
- Glycerol 3-phosphate + NADP+ ⇌ Dihydroxyacetone phosphate + H+ + NADPH in the cytosol. Glycerol-3-phosphate dehydrogenase (NADP) (EC 1.1.1.94), encoded by PP_4169.
- D-Glyceraldehyde + H+ + NADH ⇌ Glycerol + NAD+ in the cytosol. Alcohol dehydrogenase (glycerol) (EC 1.1.1.21, 1.1.1.72), encoded by PP_0545 or PP_1616 or PP_2694.
- D-Galactarate → 5-Dehydro-4-deoxy-D-glucarate + H2O in the cytosol. Galactarate dehydratase (EC 4.2.1.42), encoded by PP_3601.
- Gamma-glutamyl-gamma aminobutyric acid + H2O → 4-Aminobutanoate + L-Glutamate in the cytosol. Gamma-glutamyl-gamma-aminobutyric acid hydrolase (EC 3.5.1.94), encoded by PP_1842 or PP_2179 or PP_3598 or PP_5298.
- ATP C10H12N5O13P3 + L-Glutamate + Putrescine → ADP C10H12N5O10P2 + Gamma-glutamyl-putrescine + H+ + Phosphate in the cytosol. Gamma glutamyl putrescine synthase (EC 6.3.1.11), encoded by PP_2178 or PP_3148 or PP_4399 or PP_4547 or PP_5183 or PP_5184 or PP_5299.
- Gamma-glutamyl-putrescine + H2O + O2 → Gamma-glutamyl-gamma-butyraldehyde + Hydrogen peroxide + Ammonium in the cytosol. Gamma glutamyl putrescine oxidase, encoded by PP_2448 or PP_3146 or PP_4020 or PP_4548 or PP_5273.
- D-Glucarate → 5-Dehydro-4-deoxy-D-glucarate + H2O in the cytosol. Glucarate dehydratase (EC 4.2.1.40), encoded by PP_4757.
- H+ + Hydroxypyruvate + NADH ⇌ (R)-Glycerate + NAD+ in the cytosol. Hydroxypyruvate reductase (NADH) (EC 1.1.1.26, 1.1.1.29, 1.1.1.81), encoded by PP_0762.
- 2-Hydroxy-3-oxopropanoate + H+ + NADH ⇌ (R)-Glycerate + NAD+ in the cytosol. Tartronate semialdehyde reductase (EC 1.1.1, 1.1.1.60), encoded by PP_4299.
- ATP C10H12N5O13P3 + D-Gluconate → 6-Phospho-D-gluconate + ADP C10H12N5O10P2 + H+ in the cytosol. Gluconokinase (EC 2.7.1.12), encoded by PP_3416.
- Hydroxypyruvate ⇌ 2-Hydroxy-3-oxopropanoate in the cytosol. Hydroxypyruvate isomerase (EC 5.3.1.22), encoded by PP_4298.
- H+ + Hydroxypyruvate + NADPH → (R)-Glycerate + NADP+ in the cytosol. Hydroxypyruvate reductase (NADPH) (EC 1.1.1, 1.1.1.79, 1.1.1.81), encoded by PP_4300.
- L-Lactaldehyde + H2O + NAD+ → 2 H+ + L-Lactate + NADH in the cytosol. Lactaldehyde dehydrogenase (EC 1.2.1.22), encoded by PP_0545 or PP_2694.
- FAD + Isovaleryl-CoA → 3-Methylbut-2-enoyl-CoA + FADH2 in the cytosol. 3-Methylbutanoyl-CoA:(acceptor) 2,3-oxidoreductase (EC 1.3.8.4, 1.3.8.7, 1.3.99.10), encoded by PP_4064.
- H2O + Oxaloacetate + Propanoyl-CoA → 2-Methylcitrate + CoA + H+ in the cytosol. 2-methylcitrate synthase (EC 2.3.3.5), encoded by PP_2335.
- 2-Methylcitrate → Cis-2-Methylaconitate + H2O in the cytosol. 2-methylcitrate dehydratase (EC 4.2.1.79), encoded by PP_2338.
- Cis-2-Methylaconitate + H2O ⇌ Methylisocitrate in the cytosol. 2-methylisocitrate dehydratase (EC 4.2.1.99), encoded by PP_2336.
- Methylisocitrate ⇌ Succinate + Pyruvate in the cytosol. Methylisocitrate lyase (EC 4.1.3.30), encoded by PP_2334.
- Propanoyl-CoA + Succinate → Propionate (n-C3:0) + Succinyl-CoA in the cytosol. Propanoyl-CoA: succinate CoA-transferase (EC 2.8.3.1), encoded by PP_0154.
- 2-Phosphoglycolate + H2O → Glycolate C2H3O3 + Phosphate in the cytosol. Phosphoglycolate phosphatase (EC 3.1.3.18), encoded by PP_0416 or PP_1764.
- D-Glucose 1-phosphate ⇌ D-Glucose 6-phosphate in the cytosol. Phosphoglucomutase (EC 5.4.2.2, 5.4.2.5, 5.4.2.8), encoded by PP_1777 or PP_3578 or PP_5288.
- D-Mannose 1-phosphate ⇌ D-Mannose 6-phosphate in the cytosol. Phosphomannomutase (EC 5.4.2.8), encoded by PP_1777 or PP_5288.
- D-Mannose 6-phosphate ⇌ D-Fructose 6-phosphate in the cytosol. Mannose-6-phosphate isomerase (EC 5.3.1.8), encoded by PP_1277 or PP_1776.
- Phosphate + Propanoyl-CoA → CoA + Propanoyl phosphate in the cytosol. Phosphate acetyltransferase (EC 2.3.1.222, 2.3.1.8), encoded by PP_0774.
- ATP C10H12N5O13P3 + Alpha-D-Ribose 1-phosphate → ADP C10H12N5O10P2 + H+ + D-Ribose 1,5-bisphosphate in the cytosol. Ribose 1-phosphokinase, no gene assigned.
- ATP C10H12N5O13P3 + D-Ribose 1,5-bisphosphate → ADP C10H12N5O10P2 + 5-Phospho-alpha-D-ribose 1-diphosphate in the cytosol. Ribose-1,5-bisphosphokinase (EC 2.7.4.23), encoded by PP_4469.
- Ring 1,2-epoxyphenylacetyl-CoA ⇌ 2-oxepin-2(3H)-ylideneacetyl-CoA in the cytosol. Ring 1,2-epoxyphenylacetyl-CoA isomerase (oxepin-CoA forming), encoded by PP_3283.
- 2-oxepin-2(3H)-ylideneacetyl-CoA + 2 H2O + NADP+ → 3-oxo-5,6-dehydrosuberyl-CoA + 2 H+ + NADPH in the cytosol. Oxepin-CoA hydrolase/ 3-oxo-5,6-dehydrosuberyl-CoA semialdehyde dehydrogenase (NADP+), encoded by PP_3270.
- 2-Oxoglutarate + O2 + Taurine C2H7NO3S → Aminoacetaldehyde + CO2 + H+ + Sulfite + Succinate in the cytosol. Taurine dioxygenase (EC 1.14.11.17), encoded by PP_0169 or PP_0230.
- UDPglucose ⇌ UDPgalactose in the cytosol. UDPglucose 4-epimerase (EC 5.1.3.2), encoded by PP_0551 or PP_1803 or PP_3129.
- H2O + Uridine → D-Ribose + Uracil in the cytosol. Uridine hydrolase (EC 3.2.2.3), encoded by PP_2460.
- FAD + Pentanoyl-CoA ⇌ FADH2 + Pent-2-enoyl-CoA in the cytosol. Acyl-CoA dehydrogenase (pentanoyl-CoA), encoded by PP_1893 or PP_2216.
- 2 Reduced glutathione + 2-hydroxyethyldisulfide → Oxidized glutathione + 2 Mercaptoethanol in the cytosol. 2-hydroxyethyldisulfide reductase, encoded by PP_2933.
- Acetaldehyde + H2O + NADP+ → Acetate + 2 H+ + NADPH in the cytosol. Aldehyde dehydrogenase (acetaldehyde, NADP) (EC 1.2.1.-, 1.2.1.4, 1.2.1.5), encoded by PP_2492.
- H+ + NADPH + Curcumin → NADP+ + Dihydrocurcumin in the cytosol. NADPH-dependent curcumin reductase, encoded by PP_2476.
- H+ + NADPH + Dihydrocurcumin → NADP+ + Tetrahydrocurcumin in the cytosol. NADPH-dependent dihydrocurcumin reductase, encoded by PP_2476.
- D-Ribulose 5-phosphate ⇌ D-Arabinose 5-phosphate in the cytosol. Arabinose-5-phosphate isomerase (EC 5.3.1.13), encoded by PP_0957 or PP_1806.
- Adenosine + H2O → Adenine + D-Ribose in the cytosol. Adenosine hydrolase (EC 3.2.2.1, 3.2.2.7, 3.2.2.8), encoded by PP_2460.
- H2O + NAD+ + Phenylacetaldehyde → 2 H+ + NADH + Phenylacetic acid in the cytosol. Aldehyde dehydrogenase (phenylacetaldehyde, NAD) (EC 1.2.1.39, 1.2.1.5), encoded by PP_2680 or (PP_3463 and PP_3464 and PP_3465).
- ATP C10H12N5O13P3 + CoA + Phenylacetic acid → AMP C10H12N5O7P + Diphosphate + Phenylacetyl-CoA in the cytosol. Phenylacetate-CoA ligase (EC 6.2.1.30), encoded by PP_3279.
- Acetaldehyde + H2O + NAD+ → Acetate + 2 H+ + NADH in the cytosol. Aldehyde dehydrogenase (acetaldehyde, NAD) (EC 1.2.1.3, 1.2.1.5), encoded by PP_0545 or PP_2589 or PP_2694.
- H2O + Maltosyltrehalose → Maltose C12H22O11 + Trehalose in the cytosol. Maltooligosyltrehalose trehalohydrolase (maltosyltrehalose), encoded by PP_4051.
- Trehalose ⇌ Maltose C12H22O11 in the cytosol. Maltose trehalose isomerase (EC 5.4.99.16), encoded by PP_2918 or PP_4059.
- Maltose C12H22O11 + Maltotriose C18H32O16 ⇌ D-Glucose + Maltotetraose in the cytosol. Amylomaltase (maltotriose) (EC 2.4.1.25), encoded by PP_4052.
- Maltotetraose → Maltosyltrehalose in the cytosol. Maltooligosyltrehalose synthase (maltotetraose), encoded by PP_4053.

Subsystem: Alternate Carbon Metabolism